Lactobacillus jensenii 27-2-CHN (Tjmoutinho/Lactobacillus): Purine metabolism
Organism: Lactobacillus jensenii
37 reactions and 27 genes.
The model file names no subsystems; reactions are grouped by the subsystem or pathway that their identifiers have in BiGG, VMH, KEGG or MetaCyc, so a group may be only a fragment of its pathway.

1. ATP phosphohydrolase (protein-secreting), EC 3.6.1.15, 3.6.1.3, 3.6.1.5
   H2O + ATP -> ADP + Phosphate + H+  (cytosol)
   Genes: 575606_._3_._peg_._848

2. guanosine-3',5'-bis(diphosphate) 3'-diphosphohydrolase, EC 3.1.7.2
   H2O + Guanosine 3',5'-bis(diphosphate) -> PPi + GDP  (cytosol)
   Genes: 575606_._3_._peg_._205

3. ATP:AMP phosphotransferase, EC 2.7.4.3
   ATP + AMP + H+ <-> 2 ADP  (cytosol)
   Genes: 575606_._3_._peg_._1267

4. 2'-Deoxyguanosine 5'-triphosphate:oxydized-thioredoxin 2'-oxidoreductase, EC 1.17.4.2
   GTP + trdrd -> H2O + dGTP + trdox  (cytosol)
   Genes: 575606_._3_._peg_._1138

5. ATP:dGDP phosphotransferase, EC 2.7.4.6
   ATP + dGDP <-> ADP + dGTP  (cytosol)
   Genes: 575606_._3_._peg_._845

6. rxn04457
   5-Hydroxy-2-oxo-4-ureido-2,5-dihydro-1H-imidazole-5-carboxylate -> CO2 + (R)-Allantoin  (cytosol)

7. ATP:deoxyguanosine 5'-phosphotransferase, EC 2.7.1.113
   ATP + Deoxyguanosine <-> ADP + H+ + dGMP  (cytosol)
   Genes: ((575606_._3_._peg_._939 or 575606_._3_._peg_._940) and (575606_._3_._peg_._939 or 575606_._3_._peg_._940)) or (575606_._3_._peg_._939 or 575606_._3_._peg_._940)

8. ATP:(d)GMP phosphotransferase, EC 2.7.4.12, 2.7.4.8
   ATP + H+ + dGMP <-> ADP + dGDP  (cytosol)
   Genes: 575606_._3_._peg_._322 or 575606_._3_._peg_._322

9. Adenosine ribohydrolase, EC 3.2.2.1, 3.2.2.7, 3.2.2.8
   H2O + Adenosine <-> D-Ribose + Adenine  (cytosol)
   Genes: 575606_._3_._peg_._1035 or 575606_._3_._peg_._1203 or 575606_._3_._peg_._713

10. Xanthosine ribohydrolase, EC 3.2.2.1, 3.2.2.8
   H2O + Xanthosine <-> D-Ribose + XAN  (cytosol)
   Genes: 575606_._3_._peg_._1035 or 575606_._3_._peg_._1203 or 575606_._3_._peg_._713

11. Inosine ribohydrolase, EC 3.2.2.1, 3.2.2.2, 3.2.2.8
   H2O + Inosine <-> D-Ribose + HYXN  (cytosol)
   Genes: 575606_._3_._peg_._1035 or 575606_._3_._peg_._1203 or 575606_._3_._peg_._713

12. Guanosine ribohydrolase, EC 3.2.2.1, 3.2.2.8
   H2O + Guanosine <-> D-Ribose + Guanine  (cytosol)
   Genes: 575606_._3_._peg_._1035 or 575606_._3_._peg_._1203 or 575606_._3_._peg_._713

13. GMP:diphosphate 5-phospho-alpha-D-ribosyltransferase, EC 2.4.2.22, 2.4.2.7, 2.4.2.8
   PRPP + Guanine -> PPi + H+ + GMP  (cytosol)
   Genes: 575606_._3_._peg_._539

14. inosine-5'-phosphate:NADP+ oxidoreductase (aminating), EC 1.6.6.8, 1.7.1.7
   NADP + NH3 + IMP <-> NADPH + 2 H+ + GMP  (cytosol)
   Genes: 575606_._3_._peg_._903

15. ATP:GMP phosphotransferase, EC 2.7.4.8
   ATP + H+ + GMP <-> ADP + GDP  (cytosol)
   Genes: 575606_._3_._peg_._322 or 575606_._3_._peg_._322

16. Guanine aminohydrolase, EC 3.5.4.3
   H2O + H+ + Guanine -> NH3 + XAN  (cytosol)
   Genes: 575606_._3_._peg_._601 or 575606_._3_._peg_._573

17. XMP:pyrophosphate phosphoribosyltransferase, EC 2.4.2.22, 2.4.2.8
   PRPP + XAN -> PPi + H+ + XMP  (cytosol)
   Genes: 575606_._3_._peg_._539 or (575606_._3_._peg_._1192 or 575606_._3_._peg_._1193)

18. IMP:NAD+ oxidoreductase, EC 1.1.1.205
   H2O + NAD + IMP <-> NADH + H+ + XMP  (cytosol)
   Genes: 575606_._3_._peg_._574

19. IMP:diphosphate phospho-D-ribosyltransferase, EC 2.4.2.8
   PRPP + HYXN -> PPi + H+ + IMP  (cytosol)
   Genes: 575606_._3_._peg_._539

20. IMP:L-aspartate ligase (GDP-forming), EC 6.3.4.4
   GTP + L-Aspartate + IMP -> Phosphate + GDP + 2 H+ + Adenylosuccinate  (cytosol)
   Genes: 575606_._3_._peg_._902

21. N6-(1,2-dicarboxyethyl)AMP AMP-lyase (fumarate-forming), EC 4.3.2.2
   Adenylosuccinate <-> AMP + Fumarate  (cytosol)
   Genes: 575606_._3_._peg_._901 or 575606_._3_._peg_._901

22. 1-(5'-Phosphoribosyl)-5-amino-4-(N-succinocarboxamide)-imidazole AMP-lyase, EC 4.3.2.2
   SAICAR <-> H+ + Fumarate + AICAR  (cytosol)
   Genes: 575606_._3_._peg_._901 or 575606_._3_._peg_._901

23. AMP:diphosphate phospho-D-ribosyltransferase, EC 2.4.2.7, 2.4.2.8
   PRPP + Adenine -> PPi + AMP + H+  (cytosol)
   Genes: 575606_._3_._peg_._244

24. ATP:GDP phosphotransferase, EC 2.7.4.6
   ATP + GDP <-> ADP + GTP  (cytosol)
   Genes: 575606_._3_._peg_._845

25. ATP:IDP phosphotransferase, EC 2.7.4.6
   ATP + IDP <-> ADP + ITP  (cytosol)
   Genes: 575606_._3_._peg_._845

26. ADPribose ribophosphohydrolase, EC 3.6.1.-, 3.6.1.13, 3.6.1.21
   H2O + ADPribose -> AMP + 2 H+ + ribose-5-phosphate  (cytosol)
   Genes: 575606_._3_._peg_._669

27. ATP:deoxyadenosine 5'-phosphotransferase, EC 2.7.1.76
   ATP + Deoxyadenosine <-> ADP + H+ + dAMP  (cytosol)
   Genes: (575606_._3_._peg_._939 or 575606_._3_._peg_._940) and (575606_._3_._peg_._939 or 575606_._3_._peg_._940)

28. ATP:dAMP phosphotransferase, EC 2.7.4.11, 2.7.4.3
   ATP + H+ + dAMP <-> ADP + dADP  (cytosol)
   Genes: 575606_._3_._peg_._1267

29. ATP:dADP phosphotransferase, EC 2.7.4.6
   ATP + dADP <-> ADP + dATP  (cytosol)
   Genes: 575606_._3_._peg_._845

30. ATP:GTP 3'-diphosphotransferase, EC 2.7.6.5
   ATP + GTP <-> AMP + 2 H+ + Guanosine 5'-triphosphate,3'-diphosphate  (cytosol)
   Genes: 575606_._3_._peg_._205 or (575606_._3_._peg_._498 or 575606_._3_._peg_._849)

31. 2',3'-Cyclic AMP 3'-nucleotidohydrolase, EC 3.1.4.16
   H2O + 2',3'-Cyclic AMP -> H+ + 3'-AMP  (cytosol)
   Genes: 575606_._3_._peg_._726

32. 2',3'-Cyclic GMP 3'-nucleotidohydrolase, EC 3.1.4.16
   H2O + 2',3'-Cyclic GMP -> H+ + Gp  (cytosol)
   Genes: 575606_._3_._peg_._726

33. ATP:adenosine 5'-phosphotransferase, EC 2.7.1.20, 2.7.1.74
   ATP + Adenosine <-> ADP + AMP + H+  (cytosol)
   Genes: 575606_._3_._peg_._10

34. ATP:carbamate phosphotransferase, EC 2.7.2.2
   ATP + CO2 + NH3 <-> ADP + 2 H+ + Carbamoylphosphate  (cytosol)
   Genes: 575606_._3_._peg_._1405

35. Deoxyadenosine aminohydrolase, EC 3.5.4.4
   H2O + H+ + Deoxyadenosine -> NH3 + Deoxyinosine  (cytosol)
   Genes: 575606_._3_._peg_._573

36. Adenosine aminohydrolase, EC 3.5.4.4
   H2O + H+ + Adenosine -> NH3 + Inosine  (cytosol)
   Genes: 575606_._3_._peg_._573

37. 2'-Deoxyadenosine 5'-triphosphate:oxydized-thioredoxin 2'-oxidoreductase, EC 1.17.4.2
   ATP + trdrd -> H2O + dATP + trdox  (cytosol)
   Genes: 575606_._3_._peg_._1138

Genes: 575606_._3_._peg_._539, 575606_._3_._peg_._848, 575606_._3_._peg_._901, 575606_._3_._peg_._205, 575606_._3_._peg_._903, 575606_._3_._peg_._1267, 575606_._3_._peg_._1138, 575606_._3_._peg_._939, 575606_._3_._peg_._940, 575606_._3_._peg_._1035, 575606_._3_._peg_._1203, 575606_._3_._peg_._713, 575606_._3_._peg_._244, 575606_._3_._peg_._845, 575606_._3_._peg_._902, 575606_._3_._peg_._322, 575606_._3_._peg_._1192, 575606_._3_._peg_._1193, 575606_._3_._peg_._669, 575606_._3_._peg_._498, 575606_._3_._peg_._849, 575606_._3_._peg_._726, 575606_._3_._peg_._574, 575606_._3_._peg_._10, 575606_._3_._peg_._1405, 575606_._3_._peg_._601, 575606_._3_._peg_._573